A KEGG organism pathway
Organism: Pseudorhizobium flavum (Prokaryotes > Bacteria > Alphaproteobacteria > Pseudorhizobium)
Genes are placed on KEGG's reference pathway by orthology. The organism may not use every step.
Only part of this genome's gene assignments is listed here. (part 2 of 2)

[Further reactions]
Oxaloacetate <=> Phosphoenolpyruvate. ATP + Oxaloacetate <=> ADP + Phosphoenolpyruvate + CO2 (R00341, EC 4.1.1.49). Catalysed by phosphoenolpyruvate carboxykinase (ATP): RFYW14_03749.
Pyruvate <=> Phosphoenolpyruvate. ATP + Pyruvate + H2O <=> AMP + Phosphoenolpyruvate + Orthophosphate (R00199, EC 2.7.9.2). Catalysed by pyruvate, water dikinase: RFYW14_03097.
Pyruvate <=> Phosphoenolpyruvate. ATP + Pyruvate <=> ADP + Phosphoenolpyruvate (R00200, EC 2.7.1.40). Catalysed by pyruvate kinase: RFYW14_02761.
Pyruvate <=> Acetyl-CoA. Pyruvate + CoA + NAD+ <=> Acetyl-CoA + CO2 + NADH + H+ (R00209, EC 1.2.1.104). Catalysed by pyruvate dehydrogenase E1 component subunit alpha: RFYW14_01675; pyruvate dehydrogenase E1 component subunit beta: RFYW14_01676; dihydrolipoyl dehydrogenase: RFYW14_01680, RFYW14_02638, RFYW14_03378; pyruvate dehydrogenase E2 component (dihydrolipoyllysine-residue acetyltransferase): RFYW14_01677.
4-Coumarate <=> 4-Hydroxystyrene. 4-Coumarate <=> 4-Hydroxystyrene + CO2 (R02952, EC 4.1.1.102). Catalysed by flavin prenyltransferase: RFYW14_03084.
L-Tyrosine <=> 3-(4-Hydroxyphenyl)pyruvate. L-Tyrosine + 2-Oxoglutarate <=> 3-(4-Hydroxyphenyl)pyruvate + L-Glutamate (R00734, EC 2.6.1.1, 2.6.1.9). Catalysed by aspartate aminotransferase: RFYW14_02344; histidinol-phosphate aminotransferase: RFYW14_01152, RFYW14_03323.
Dimethylallyl diphosphate <=> tRNA containing 6-isopentenyladenosine. Dimethylallyl diphosphate + tRNA adenine <=> Diphosphate + tRNA containing 6-isopentenyladenosine (R01122, EC 2.5.1.75). Catalysed by tRNA dimethylallyltransferase: RFYW14_02177.
Dimethylallyl diphosphate <=> 1-Hydroxy-2-methyl-2-butenyl 4-diphosphate. Dimethylallyl diphosphate + 2 Oxidized ferredoxin + H2O <=> 1-Hydroxy-2-methyl-2-butenyl 4-diphosphate + 2 Reduced ferredoxin + 2 H+ (R08210, EC 1.17.7.4). Catalysed by 4-hydroxy-3-methylbut-2-en-1-yl diphosphate reductase: RFYW14_00815.
Menaquinone <=> Menaquinol. Menaquinone + H+ + NADH <=> Menaquinol + NAD+ (R02964, EC 1.6.5.2). Catalysed by NAD(P)H dehydrogenase (quinone): RFYW14_01586.
Phylloquinol <=> Phylloquinone. Phylloquinone + NADH + H+ <=> Phylloquinol + NAD+ (R03816, EC 1.6.5.2). Catalysed by NAD(P)H dehydrogenase (quinone): RFYW14_01586.
2-Oxoglutarate <=> Succinyl-CoA. 2-Oxoglutarate + CoA + NAD+ <=> Succinyl-CoA + CO2 + NADH + H+ (R08549, EC 1.2.1.105). Catalysed by 2-oxoglutarate dehydrogenase E1 component: RFYW14_03382; dihydrolipoyl dehydrogenase: RFYW14_01680, RFYW14_02638, RFYW14_03378; 2-oxoglutarate dehydrogenase E2 component (dihydrolipoamide succinyltransferase): RFYW14_03381.
L-Glutamate <=> 2-Oxoglutarate. 2 L-Glutamate + NADP+ <=> L-Glutamine + 2-Oxoglutarate + NADPH + H+ (R00114, EC 1.4.1.13). Catalysed by glutamate synthase (NADPH) large chain: RFYW14_02825; glutamate synthase (NADPH) small chain: gltD (RFYW14_02824).
L-Glutamate <=> L-Glutamyl 5-phosphate. ATP + L-Glutamate <=> ADP + L-Glutamyl 5-phosphate (R00239, EC 2.7.2.11). Catalysed by glutamate 5-kinase: RFYW14_03186.
L-Glutamate <=> N-Acetyl-L-glutamate. Acetyl-CoA + L-Glutamate <=> CoA + N-Acetyl-L-glutamate (R00259, EC 2.3.1.1). Catalysed by glutamate N-acetyltransferase / amino-acid N-acetyltransferase: RFYW14_03288.
N-Acetyl-L-glutamate <=> N-Acetyl-L-glutamate 5-phosphate. ATP + N-Acetyl-L-glutamate <=> ADP + N-Acetyl-L-glutamate 5-phosphate (R02649, EC 2.7.2.8). Catalysed by acetylglutamate kinase: RFYW14_00329.
Uroporphyrinogen I <=> Coproporphyrinogen I. Uroporphyrinogen I <=> Coproporphyrinogen I + 4 CO2 (R04972, EC 4.1.1.37). Catalysed by uroporphyrinogen decarboxylase: RFYW14_03713.
Heme <=> Heme O. Heme + H2O + trans,trans-Farnesyl diphosphate <=> Heme O + Diphosphate (R07411, EC 2.5.1.141). Catalysed by heme o synthase: RFYW14_00810.
Heme O <=> Heme A. Heme O + H2O + 2 Acceptor <=> Heme A + 2 Reduced acceptor (R07412, EC 1.17.99.9). Catalysed by heme a synthase: RFYW14_01407.
Heme <=> Biliverdin-IX-delta. Heme + 3 Reduced acceptor + 3 Oxygen <=> Biliverdin-IX-delta + CO + Fe2+ + 3 Acceptor + 3 H2O (R11816, EC 1.14.99.58). Catalysed by heme oxygenase (biliverdin-IX-beta and delta-forming): RFYW14_02433.
3-Phospho-D-glycerate <=> 3-Phospho-D-glyceroyl phosphate. ATP + 3-Phospho-D-glycerate <=> ADP + 3-Phospho-D-glyceroyl phosphate (R01512, EC 2.7.2.3). Catalysed by phosphoglycerate kinase: RFYW14_02737.
3-Phospho-D-glycerate <=> 3-Phosphonooxypyruvate. 3-Phospho-D-glycerate + NAD+ <=> 3-Phosphonooxypyruvate + NADH + H+ (R01513, EC 1.1.1.95). Catalysed by D-3-phosphoglycerate dehydrogenase / 2-oxoglutarate reductase: RFYW14_02696.
L-Serine <=> Pyruvate. L-Serine <=> Pyruvate + Ammonia (R00220, EC 4.3.1.17, 4.3.1.19). Catalysed by L-serine dehydratase: RFYW14_01792; threonine dehydratase: RFYW14_01590, RFYW14_03511, RFYW14_03942.
L-Serine <=> O-Phospho-L-serine. O-Phospho-L-serine + H2O <=> L-Serine + Orthophosphate (R00582, EC 3.1.3.3). Catalysed by phosphoserine phosphatase: RFYW14_02178.
O-Phospho-L-serine <=> 3-Phosphonooxypyruvate. O-Phospho-L-serine + 2-Oxoglutarate <=> 3-Phosphonooxypyruvate + L-Glutamate (R04173, EC 2.6.1.52). Catalysed by phosphoserine aminotransferase: RFYW14_02697.
L-Cystathionine <=> L-Homocysteine. L-Cystathionine + H2O <=> L-Homocysteine + Ammonia + Pyruvate (R01286, EC 4.4.1.13). Catalysed by cysteine-S-conjugate beta-lyase: RFYW14_02127.
L-Homocysteine <=> L-Methionine. 5-Methyltetrahydrofolate + L-Homocysteine <=> Tetrahydrofolate + L-Methionine (R00946, EC 2.1.1.13). Catalysed by 5-methyltetrahydrofolate--homocysteine methyltransferase: RFYW14_02276.
2-(2'-Methylthio)ethylmalic acid <=> 3-(2'-Methylthio)ethylmalic acid (R08620, EC 4.2.1.170). Catalysed by 3-isopropylmalate/(R)-2-methylmalate dehydratase large subunit: leuC.
2-Oxo-5-methylthiopentanoic acid <=> Homomethionine. 2-Oxo-5-methylthiopentanoic acid + L-Amino acid <=> Homomethionine + 2-Oxo acid (R08622, EC 2.6.1.-). Catalysed by branched-chain amino acid aminotransferase: RFYW14_00990.
D-Glycerate <=> 2-Phospho-D-glycerate. D-Glycerate + ATP <=> 2-Phospho-D-glycerate + ADP (R08572, EC 2.7.1.165). Catalysed by glycerate 2-kinase: RFYW14_03639.
2-Phospho-D-glycerate <=> Phosphoenolpyruvate. 2-Phospho-D-glycerate <=> Phosphoenolpyruvate + H2O (R00658, EC 4.2.1.11). Catalysed by enolase 1/2/3: RFYW14_01673.
2-Phospho-D-glycerate <=> 3-Phospho-D-glycerate (R01518, EC 5.4.2.11). Catalysed by 2,3-bisphosphoglycerate-dependent phosphoglycerate mutase: RFYW14_00103.
Ammonia <=> Carbamoyl phosphate. ATP + Ammonia + HCO3- <=> ADP + Carbamoyl phosphate + H2O (R00150, EC 2.7.2.2). Catalysed by carbamate kinase: arcC_1 (RFYW14_04095), arcC_2 (RFYW14_04356).
Ammonia <=> L-Glutamine. L-Glutamine + H2O <=> L-Glutamate + Ammonia (R00256, EC 3.5.1.2, 6.3.5.5). Catalysed by glutaminase: RFYW14_00022, RFYW14_01076; carbamoyl-phosphate synthase large subunit: RFYW14_02324; carbamoyl-phosphate synthase small subunit: RFYW14_02320; phosphoribosylformylglycinamidine synthase subunit PurQ / glutaminase: RFYW14_01956.
L-Proline <=> (S)-1-Pyrroline-5-carboxylate. L-Proline + NAD+ <=> (S)-1-Pyrroline-5-carboxylate + NADH + H+ (R01248, EC 1.5.1.2). Catalysed by pyrroline-5-carboxylate reductase: RFYW14_02354.
L-Proline <=> (S)-1-Pyrroline-5-carboxylate. L-Proline + NADP+ <=> (S)-1-Pyrroline-5-carboxylate + NADPH + H+ (R01251, EC 1.5.1.2). Catalysed by pyrroline-5-carboxylate reductase: RFYW14_02354.
L-Proline <=> (S)-1-Pyrroline-5-carboxylate. L-Proline + Quinone <=> (S)-1-Pyrroline-5-carboxylate + Hydroquinone (R01253, EC 1.5.5.2). Catalysed by RHH-type transcriptional regulator, proline utilization regulon repressor / proline dehydrogenase / delta 1-pyrroline-5-carboxylate dehydrogenase: putA (RFYW14_03528).
ATP + Glycerol <=> ADP + sn-Glycerol 3-phosphate (R00847, EC 2.7.1.30). Catalysed by glycerol kinase: RFYW14_02482.
Links Glycerol and Glycerone. Glycerol + NAD+ <=> Glycerone + NADH + H+ (R01034, EC 1.1.1.6). Catalysed by glycerol dehydrogenase: RFYW14_03781.
Links D-Glyceraldehyde and D-Glycerate. D-Glyceraldehyde + NAD+ + H2O <=> D-Glycerate + NADH + H+ (R01752, EC 1.2.1.3). Catalysed by aldehyde dehydrogenase (NAD+): RFYW14_01720, RFYW14_02488, RFYW14_02620.
CDP-diacylglycerol <=> Phosphatidylserine. CDP-diacylglycerol + L-Serine <=> CMP + Phosphatidylserine (R01800, EC 2.7.8.8). Catalysed by CDP-diacylglycerol---serine O-phosphatidyltransferase: RFYW14_01256.
Phosphatidylserine <=> Phosphatidylethanolamine. Phosphatidylserine <=> Phosphatidylethanolamine + CO2 (R02055, EC 4.1.1.65). Catalysed by phosphatidylserine decarboxylase: RFYW14_01257.
Phosphatidylethanolamine <=> Phosphatidate. Phosphatidylethanolamine + H2O <=> Ethanolamine + Phosphatidate (R02051, EC 3.1.4.4). Catalysed by phospholipase D1/2: RFYW14_00987, RFYW14_03036.
Phosphatidate <=> CDP-diacylglycerol. CTP + Phosphatidate <=> Diphosphate + CDP-diacylglycerol (R01799, EC 2.7.7.41). Catalysed by phosphatidate cytidylyltransferase: RFYW14_01661.
CDP-diacylglycerol <=> Phosphatidylcholine. CDP-diacylglycerol + Choline <=> CMP + Phosphatidylcholine (R05794, EC 2.7.8.24). Catalysed by phosphatidylcholine synthase: RFYW14_01884.
Phosphatidylcholine <=> Phosphatidate. Phosphatidylcholine + H2O <=> Phosphatidate + Choline (R01310, EC 3.1.4.4). Catalysed by phospholipase D1/2: RFYW14_00987, RFYW14_03036.
Phosphatidate <=> 1-Acyl-sn-glycerol 3-phosphate. Phosphatidate + CoA <=> 1-Acyl-sn-glycerol 3-phosphate + Acyl-CoA (R02241, EC 2.3.1.51). Catalysed by 1-acyl-sn-glycerol-3-phosphate acyltransferase: RFYW14_03319.
1,2-Diacyl-sn-glycerol <=> Phosphatidate. ATP + 1,2-Diacyl-sn-glycerol <=> ADP + Phosphatidate (R02240, EC 2.7.1.107). Catalysed by diacylglycerol kinase (ATP): RFYW14_01740, RFYW14_04587.
Phosphatidylethanolamine <=> Phosphatidyl-N-methylethanolamine. S-Adenosyl-L-methionine + Phosphatidylethanolamine <=> S-Adenosyl-L-homocysteine + Phosphatidyl-N-methylethanolamine (R02056, EC 2.1.1.17). Catalysed by phosphatidylethanolamine/phosphatidyl-N-methylethanolamine N-methyltransferase: RFYW14_00257.
Phosphatidyl-N-methylethanolamine <=> Phosphatidyl-N-dimethylethanolamine. S-Adenosyl-L-methionine + Phosphatidyl-N-methylethanolamine <=> S-Adenosyl-L-homocysteine + Phosphatidyl-N-dimethylethanolamine (R03424, EC 2.1.1.71). Catalysed by phosphatidylethanolamine/phosphatidyl-N-methylethanolamine N-methyltransferase: RFYW14_00257.
Phosphatidyl-N-dimethylethanolamine <=> Phosphatidylcholine. S-Adenosyl-L-methionine + Phosphatidyl-N-dimethylethanolamine <=> S-Adenosyl-L-homocysteine + Phosphatidylcholine (R01320, EC 2.1.1.71). Catalysed by phosphatidylethanolamine/phosphatidyl-N-methylethanolamine N-methyltransferase: RFYW14_00257.
ADP <=> ATP. ATP + NDP <=> ADP + Nucleoside triphosphate (R00331, EC 2.7.4.6). Catalysed by nucleoside-diphosphate kinase: RFYW14_01313.
L-Glutamate 5-semialdehyde <=> L-Glutamyl 5-phosphate. L-Glutamate 5-semialdehyde + Orthophosphate + NADP+ <=> L-Glutamyl 5-phosphate + NADPH + H+ (R03313, EC 1.2.1.41). Catalysed by glutamate-5-semialdehyde dehydrogenase: RFYW14_03187.
N-Acetyl-L-glutamate 5-semialdehyde <=> N-Acetyl-L-glutamate 5-phosphate. N-Acetyl-L-glutamate 5-semialdehyde + Orthophosphate + NADP+ <=> N-Acetyl-L-glutamate 5-phosphate + NADPH + H+ (R03443, EC 1.2.1.38). Catalysed by N-acetyl-gamma-glutamyl-phosphate reductase: RFYW14_01408.
L-Ornithine <=> Putrescine. L-Ornithine <=> Putrescine + CO2 (R00670, EC 4.1.1.17). Catalysed by ornithine decarboxylase: RFYW14_02886.
L-Ornithine <=> L-Proline. L-Ornithine <=> L-Proline + Ammonia (R00671, EC 4.3.1.12). Catalysed by ornithine cyclodeaminase: RFYW14_03635.
sn-Glycerol 3-phosphate <=> Glycerone phosphate. sn-Glycerol 3-phosphate + NAD+ <=> Glycerone phosphate + NADH + H+ (R00842, EC 1.1.1.94). Catalysed by glycerol-3-phosphate dehydrogenase (NAD(P)+): RFYW14_03396.
sn-Glycerol 3-phosphate <=> Glycerone phosphate. sn-Glycerol 3-phosphate + NADP+ <=> Glycerone phosphate + NADPH + H+ (R00844, EC 1.1.1.94). Catalysed by glycerol-3-phosphate dehydrogenase (NAD(P)+): RFYW14_03396.
sn-Glycerol 3-phosphate <=> Glycerone phosphate. sn-Glycerol 3-phosphate + FAD <=> Glycerone phosphate + FADH2 (R00848, EC 1.1.5.3). Catalysed by glycerol-3-phosphate dehydrogenase: RFYW14_03066.
sn-Glycerol 3-phosphate <=> 1-Acyl-sn-glycerol 3-phosphate. Acyl phosphate + sn-Glycerol 3-phosphate <=> 1-Acyl-sn-glycerol 3-phosphate + Orthophosphate (R12241, EC 2.3.1.275). Catalysed by acyl phosphate:glycerol-3-phosphate acyltransferase: RFYW14_01470.
D-Ribulose 5-phosphate <=> D-Xylulose 5-phosphate (R01529, EC 5.1.3.1). Catalysed by ribulose-phosphate 3-epimerase: RFYW14_01950.
2-Polyprenyl-6-methoxy-1,4-benzoquinone <=> 2-Polyprenyl-3-methyl-6-methoxy-1,4-benzoquinone. 2-Polyprenyl-6-methoxy-1,4-benzoquinone + S-Adenosyl-L-methionine <=> 2-Polyprenyl-3-methyl-6-methoxy-1,4-benzoquinone + S-Adenosyl-L-homocysteine (R08774). Catalysed by demethylmenaquinone methyltransferase / 2-methoxy-6-polyprenyl-1,4-benzoquinol methylase: RFYW14_00276.
D-Fructose 6-phosphate <=> D-Fructose 1,6-bisphosphate. ATP + D-Fructose 6-phosphate <=> ADP + D-Fructose 1,6-bisphosphate (R00756, EC 2.7.1.11). Catalysed by 6-phosphofructokinase 2: RFYW14_03647.
D-Fructose 1,6-bisphosphate <=> Glycerone phosphate + D-Glyceraldehyde 3-phosphate (R01068, EC 4.1.2.13). Catalysed by fructose-bisphosphate aldolase, class I: RFYW14_02738.
D-Glyceraldehyde 3-phosphate <=> Glycerone phosphate (R01015, EC 5.3.1.1). Catalysed by triosephosphate isomerase (TIM): RFYW14_01817.
D-Glyceraldehyde 3-phosphate <=> 3-Phospho-D-glyceroyl phosphate. D-Glyceraldehyde 3-phosphate + Orthophosphate + NAD+ <=> 3-Phospho-D-glyceroyl phosphate + NADH + H+ (R01061, EC 1.2.1.12, 1.2.1.59). Catalysed by glyceraldehyde 3-phosphate dehydrogenase (phosphorylating): RFYW14_02735; glyceraldehyde-3-phosphate dehydrogenase (NAD(P)+) (phosphorylating): RFYW14_04370, RFYW14_04401.
D-Glyceraldehyde 3-phosphate <=> 3-Phospho-D-glyceroyl phosphate. D-Glyceraldehyde 3-phosphate + Orthophosphate + NADP+ <=> 3-Phospho-D-glyceroyl phosphate + NADPH + H+ (R01063, EC 1.2.1.59). Catalysed by glyceraldehyde-3-phosphate dehydrogenase (NAD(P)+) (phosphorylating): RFYW14_04370, RFYW14_04401.
D-Glyceraldehyde 3-phosphate + D-Fructose 6-phosphate <=> D-Erythrose 4-phosphate + D-Xylulose 5-phosphate. D-Fructose 6-phosphate + D-Glyceraldehyde 3-phosphate <=> D-Erythrose 4-phosphate + D-Xylulose 5-phosphate (R01067, EC 2.2.1.1). Catalysed by transketolase: RFYW14_02734.
D-Glyceraldehyde 3-phosphate + Sedoheptulose 7-phosphate <=> D-Xylulose 5-phosphate + D-Ribose 5-phosphate. Sedoheptulose 7-phosphate + D-Glyceraldehyde 3-phosphate <=> D-Ribose 5-phosphate + D-Xylulose 5-phosphate (R01641, EC 2.2.1.1). Catalysed by transketolase: RFYW14_02734.
D-Ribose 5-phosphate <=> 5-Phospho-alpha-D-ribose 1-diphosphate. ATP + D-Ribose 5-phosphate <=> AMP + 5-Phospho-alpha-D-ribose 1-diphosphate (R01049, EC 2.7.6.1). Catalysed by ribose-phosphate pyrophosphokinase: RFYW14_02362, RFYW14_04363.
D-Ribose 5-phosphate <=> D-Ribulose 5-phosphate (R01056, EC 5.3.1.6). Catalysed by ribose 5-phosphate isomerase A: RFYW14_01982.
D-Glyceraldehyde 3-phosphate + Sedoheptulose 7-phosphate <=> D-Erythrose 4-phosphate + D-Fructose 6-phosphate. Sedoheptulose 7-phosphate + D-Glyceraldehyde 3-phosphate <=> D-Erythrose 4-phosphate + D-Fructose 6-phosphate (R08575, EC 2.2.1.2). Catalysed by transaldolase: RFYW14_02926.
D-Fructose 6-phosphate <=> D-Fructose 1,6-bisphosphate. Diphosphate + D-Fructose 6-phosphate <=> Orthophosphate + D-Fructose 1,6-bisphosphate (R00764, EC 2.7.1.90). Catalysed by diphosphate-dependent phosphofructokinase: RFYW14_02241.
2-Oxoadipate <=> Glutaryl-CoA. 2-Oxoadipate + CoA + NAD+ <=> Glutaryl-CoA + CO2 + NADH + H+ (R01933, EC 1.2.1.-). Catalysed by dihydrolipoyl dehydrogenase: RFYW14_01680, RFYW14_02638, RFYW14_03378; 2-oxoglutarate dehydrogenase E2 component (dihydrolipoamide succinyltransferase): RFYW14_03381.
Glutaryl-CoA <=> Crotonoyl-CoA. Glutaryl-CoA + Electron-transferring flavoprotein <=> Crotonoyl-CoA + Reduced electron-transferring flavoprotein + CO2 (R02488, EC 1.3.8.6). Catalysed by glutaryl-CoA dehydrogenase: RFYW14_02967.
Indole <=> L-Tryptophan. L-Serine + Indole <=> L-Tryptophan + H2O (R00674, EC 4.2.1.20). Catalysed by tryptophan synthase alpha chain: RFYW14_03734; tryptophan synthase beta chain: trpB.
L-Arginine <=> Urea + L-Ornithine. L-Arginine + H2O <=> L-Ornithine + Urea (R00551, EC 3.5.3.1). Catalysed by arginase: RFYW14_03636.
L-Arginine <=> L-Citrulline. L-Arginine + H2O <=> L-Citrulline + Ammonia (R00552, EC 3.5.3.6). Catalysed by arginine deiminase: RFYW14_04093, RFYW14_04354.
Agmatine <=> Putrescine. Agmatine + H2O <=> Putrescine + Urea (R01157, EC 3.5.3.11). Catalysed by agmatinase: RFYW14_01409.
Propanoyl-CoA <=> (S)-Methylmalonyl-CoA. ATP + Propanoyl-CoA + HCO3- <=> ADP + Orthophosphate + (S)-Methylmalonyl-CoA (R01859, EC 6.4.1.3). Catalysed by propionyl-CoA carboxylase alpha subunit: RFYW14_03969; propionyl-CoA carboxylase beta subunit: RFYW14_03972.
Prephenate <=> 3-(4-Hydroxyphenyl)pyruvate. Prephenate + NAD+ <=> 3-(4-Hydroxyphenyl)pyruvate + CO2 + NADH + H+ (R01728, EC 1.3.1.12). Catalysed by cyclohexadieny/prephenate dehydrogenase: RFYW14_03322.
Isocitrate <=> Oxalosuccinate. Isocitrate + NADP+ <=> Oxalosuccinate + NADPH + H+ (R01899, EC 1.1.1.42). Catalysed by isocitrate dehydrogenase: RFYW14_01654.
Oxalosuccinate <=> 2-Oxoglutarate. Oxalosuccinate <=> 2-Oxoglutarate + CO2 (R00268, EC 1.1.1.42). Catalysed by isocitrate dehydrogenase: RFYW14_01654.
(S)-Malate <=> Fumarate. (S)-Malate <=> Fumarate + H2O (R01082, EC 4.2.1.2). Catalysed by fumarate hydratase, class II: RFYW14_01985.
D-Glucose 1-phosphate <=> alpha-D-Glucose 6-phosphate (R00959, EC 5.4.2.2). Catalysed by phosphoglucomutase: RFYW14_02841.
alpha-D-Glucose 6-phosphate <=> beta-D-Glucose 6-phosphate (R02739, EC 5.3.1.9). Catalysed by glucose-6-phosphate isomerase: RFYW14_00341.
beta-D-Glucose 6-phosphate <=> D-Glucono-1,5-lactone 6-phosphate. beta-D-Glucose 6-phosphate + NADP+ <=> D-Glucono-1,5-lactone 6-phosphate + NADPH + H+ (R02736, EC 1.1.1.363, 1.1.1.49). Catalysed by glucose-6-phosphate 1-dehydrogenase: RFYW14_00546.
D-Glucono-1,5-lactone 6-phosphate <=> 6-Phospho-D-gluconate. D-Glucono-1,5-lactone 6-phosphate + H2O <=> 6-Phospho-D-gluconate (R02035, EC 3.1.1.31). Catalysed by 6-phosphogluconolactonase: RFYW14_00545.
6-Phospho-D-gluconate <=> D-Ribulose 5-phosphate. 6-Phospho-D-gluconate + NADP+ <=> D-Ribulose 5-phosphate + CO2 + NADPH + H+ (R01528, EC 1.1.1.44). Catalysed by 6-phosphogluconate dehydrogenase: RFYW14_02041.
6-Phospho-D-gluconate <=> D-Ribulose 5-phosphate. 6-Phospho-D-gluconate + NAD+ <=> D-Ribulose 5-phosphate + CO2 + NADH + H+ (R10221, EC 1.1.1.343). Catalysed by 6-phosphogluconate dehydrogenase: RFYW14_02041.
beta-D-Glucose 6-phosphate <=> D-Glucono-1,5-lactone 6-phosphate. beta-D-Glucose 6-phosphate + NAD+ <=> D-Glucono-1,5-lactone 6-phosphate + NADH + H+ (R10907, EC 1.1.1.363). Catalysed by glucose-6-phosphate 1-dehydrogenase: RFYW14_00546.
alpha-D-Glucose 6-phosphate <=> beta-D-Fructose 6-phosphate (R02740, EC 5.3.1.9). Catalysed by glucose-6-phosphate isomerase: RFYW14_00341.
alpha-D-Glucose 6-phosphate <=> D-Fructose 6-phosphate (R13199, EC 5.3.1.9). Catalysed by glucose-6-phosphate isomerase: RFYW14_00341.
D-Glucose 1-phosphate <=> D-Glucose 6-phosphate (R08639, EC 5.4.2.2). Catalysed by phosphoglucomutase: RFYW14_02841.
D-Glucose 6-phosphate <=> D-Glucose. ATP + D-Glucose <=> ADP + D-Glucose 6-phosphate (R00299, EC 2.7.1.2). Catalysed by glucokinase: RFYW14_00106.
D-Glucono-1,5-lactone <=> D-Gluconic acid. D-Glucono-1,5-lactone + H2O <=> D-Gluconic acid (R01519, EC 3.1.1.17). Catalysed by gluconolactonase: RFYW14_03238.
D-Gluconic acid <=> 6-Phospho-D-gluconate. ATP + D-Gluconic acid <=> ADP + 6-Phospho-D-gluconate (R01737, EC 2.7.1.12). Catalysed by gluconokinase: RFYW14_00573.
D-Glucose <=> D-Glucono-1,5-lactone. D-Glucose + Ubiquinone <=> D-Glucono-1,5-lactone + Ubiquinol (R06620, EC 1.1.5.2). Catalysed by quinoprotein glucose dehydrogenase: RFYW14_02983, RFYW14_03922.
D-Glucose 6-phosphate <=> D-Fructose 6-phosphate (R00771, EC 5.3.1.9). Catalysed by glucose-6-phosphate isomerase: RFYW14_00341.
1D-myo-Inositol 3-phosphate <=> myo-Inositol. 1D-myo-Inositol 3-phosphate + H2O <=> myo-Inositol + Orthophosphate (R01187, EC 3.1.3.25). Catalysed by myo-inositol-1(or 4)-monophosphatase: RFYW14_00725, RFYW14_02747, RFYW14_03258.
myo-Inositol <=> 2,4,6/3,5-Pentahydroxycyclohexanone. myo-Inositol + NAD+ <=> 2,4,6/3,5-Pentahydroxycyclohexanone + NADH + H+ (R01183, EC 1.1.1.18). Catalysed by myo-inositol 2-dehydrogenase / D-chiro-inositol 1-dehydrogenase: RFYW14_03248.
Starch <=> D-Glucose 1-phosphate. Starch + Orthophosphate <=> Amylose + D-Glucose 1-phosphate (R02111, EC 2.4.1.1). Catalysed by glycogen phosphorylase: RFYW14_02837, RFYW14_04376, RFYW14_04400; 4-alpha-glucanotransferase: RFYW14_00580.
Starch <=> Maltose + Dextrin. Starch <=> Dextrin + Maltose (R02112, EC 3.2.1.1). Catalysed by maltose alpha-D-glucosyltransferase / alpha-amylase: RFYW14_02287, RFYW14_02571.
Maltodextrin <=> Maltose. Maltodextrin + H2O <=> Maltose (R11262, EC 3.2.1.1). Catalysed by maltose alpha-D-glucosyltransferase / alpha-amylase: RFYW14_02287, RFYW14_02571.
L-Homoserine <=> O-Succinyl-L-homoserine. Succinyl-CoA + L-Homoserine <=> CoA + O-Succinyl-L-homoserine (R01777, EC 2.3.1.46). Catalysed by homoserine O-succinyltransferase/O-acetyltransferase: RFYW14_03479.
Succinate <=> Succinyl-CoA. ATP + Succinate + CoA <=> ADP + Orthophosphate + Succinyl-CoA (R00405, EC 6.2.1.5). Catalysed by succinyl-CoA synthetase alpha subunit: RFYW14_03383; succinyl-CoA synthetase beta subunit: RFYW14_03384.
Succinate <=> Fumarate. Quinone + Succinate <=> Hydroquinone + Fumarate (R02164, EC 1.3.5.1). Catalysed by succinate dehydrogenase flavoprotein subunit: RFYW14_03389; succinate dehydrogenase iron-sulfur subunit: sdhB (RFYW14_03388), RFYW14_04407; succinate dehydrogenase cytochrome b subunit: RFYW14_03391, RFYW14_04406; succinate dehydrogenase membrane anchor subunit: RFYW14_03390, RFYW14_04405.
Succinate <=> Succinyl-CoA. Succinyl-CoA + Acetate <=> Acetyl-CoA + Succinate (R10343, EC 2.8.3.18). Catalysed by succinyl-CoA:acetate CoA-transferase: RFYW14_03657.
L-Threonine <=> Glycine. L-Threonine <=> Glycine + Acetaldehyde (R00751, EC 4.1.2.48). Catalysed by threonine aldolase: RFYW14_02826.
L-Threonine <=> 2-Oxobutanoate. L-Threonine <=> 2-Oxobutanoate + Ammonia (R00996, EC 4.3.1.19). Catalysed by threonine dehydratase: RFYW14_01590, RFYW14_03511, RFYW14_03942.
Fe-coproporphyrin III <=> Coproporphyrin III. Fe-coproporphyrin III + 2 H+ <=> Coproporphyrin III + Fe2+ (R11329, EC 4.99.1.9). Catalysed by protoporphyrin/coproporphyrin ferrochelatase: RFYW14_02816.
Aminofructose 6-phosphate <=> Iminoerythrose 4-phosphate. Aminofructose 6-phosphate + D-Ribose 5-phosphate <=> Iminoerythrose 4-phosphate + Sedoheptulose 7-phosphate (R06590, EC 2.2.1.1). Catalysed by transketolase: RFYW14_02734.
AMP <=> ADP. ATP + AMP <=> 2 ADP (R00127, EC 2.7.4.3). Catalysed by adenylate kinase: RFYW14_01559.
IMP <=> 1-(5'-Phosphoribosyl)-5-formamido-4-imidazolecarboxamide. IMP + H2O <=> 1-(5'-Phosphoribosyl)-5-formamido-4-imidazolecarboxamide (R01127, EC 3.5.4.10). Catalysed by phosphoribosylaminoimidazolecarboxamide formyltransferase / IMP cyclohydrolase: RFYW14_03688.
IMP <=> Xanthosine 5'-phosphate. IMP + NAD+ + H2O <=> Xanthosine 5'-phosphate + NADH + H+ (R01130, EC 1.1.1.205). Catalysed by IMP dehydrogenase: RFYW14_00681.
Xanthosine 5'-phosphate <=> Xanthine. Xanthosine 5'-phosphate + Diphosphate <=> Xanthine + 5-Phospho-alpha-D-ribose 1-diphosphate (R02142, EC 2.4.2.22, 2.4.2.8). Catalysed by hypoxanthine phosphoribosyltransferase: RFYW14_03314; xanthine phosphoribosyltransferase: RFYW14_01581.
Xanthosine 5'-phosphate <=> Xanthosine. Xanthosine 5'-phosphate + H2O <=> Xanthosine + Orthophosphate (R02719, EC 3.1.3.5). Catalysed by 5'/3'-nucleotidase: RFYW14_01639; 5'-nucleotidase / UDP-sugar diphosphatase: RFYW14_02815.
Xanthosine <=> Xanthine. Xanthosine + Orthophosphate <=> Xanthine + alpha-D-Ribose 1-phosphate (R02297, EC 2.4.2.1). Catalysed by purine-nucleoside phosphorylase: RFYW14_00126.
Sulfate <=> Adenylyl sulfate. ATP + Sulfate <=> Diphosphate + Adenylyl sulfate (R00529, EC 2.7.7.4). Catalysed by sulfate adenylyltransferase subunit 1: RFYW14_00944; sulfate adenylyltransferase subunit 2: RFYW14_00943.
L-Asparagine <=> L-Aspartate. ATP + L-Aspartate + L-Glutamine + H2O <=> AMP + Diphosphate + L-Asparagine + L-Glutamate (R00578, EC 6.3.5.4). Catalysed by asparagine synthase (glutamine-hydrolysing): RFYW14_00584, RFYW14_03027.
Ethanol <=> Acetaldehyde. Ethanol + NAD+ <=> Acetaldehyde + NADH + H+ (R00754, EC 1.1.1.1). Catalysed by alcohol dehydrogenase: RFYW14_02315; S-(hydroxymethyl)glutathione dehydrogenase / alcohol dehydrogenase: adhC1 (RFYW14_01780); alcohol dehydrogenase, propanol-preferring: RFYW14_02315, RFYW14_00684, RFYW14_03098, RFYW14_04090.
5-Phosphoribosylamine <=> 5-Phospho-alpha-D-ribose 1-diphosphate. 5-Phosphoribosylamine + Diphosphate + L-Glutamate <=> L-Glutamine + 5-Phospho-alpha-D-ribose 1-diphosphate + H2O (R01072, EC 2.4.2.14). Catalysed by amidophosphoribosyltransferase: RFYW14_01272.
L-Leucine <=> 4-Methyl-2-oxopentanoate. L-Leucine + 2-Oxoglutarate <=> 4-Methyl-2-oxopentanoate + L-Glutamate (R01090, EC 2.6.1.42). Catalysed by branched-chain amino acid aminotransferase: RFYW14_00990.
Butanoyl-CoA <=> Crotonoyl-CoA. Butanoyl-CoA + FAD <=> FADH2 + Crotonoyl-CoA (R01175, EC 1.3.8.1, 1.3.8.7). Catalysed by butyryl-CoA dehydrogenase: RFYW14_04499; acyl-CoA dehydrogenase: RFYW14_00017, RFYW14_04030, RFYW14_04031.
alpha-D-Glucose <=> beta-D-Glucose (R01602, EC 5.1.3.3). Catalysed by aldose 1-epimerase: RFYW14_03477.
beta-D-Glucose <=> beta-D-Glucose 6-phosphate. ATP + beta-D-Glucose <=> ADP + beta-D-Glucose 6-phosphate (R01600, EC 2.7.1.2). Catalysed by glucokinase: RFYW14_00106.
Apo-[acyl-carrier protein] <=> Acyl-carrier protein. CoA + Apo-[acyl-carrier protein] <=> Adenosine 3',5'-bisphosphate + Acyl-carrier protein (R01625, EC 2.7.8.7). Catalysed by holo-[acyl-carrier protein] synthase: RFYW14_01230.
alpha-D-Glucose <=> alpha-D-Glucose 6-phosphate. ATP + alpha-D-Glucose <=> ADP + alpha-D-Glucose 6-phosphate (R01786, EC 2.7.1.2). Catalysed by glucokinase: RFYW14_00106.
(S)-3-Hydroxybutanoyl-CoA <=> Acetoacetyl-CoA. (S)-3-Hydroxybutanoyl-CoA + NAD+ <=> Acetoacetyl-CoA + NADH + H+ (R01975, EC 1.1.1.35). Catalysed by 3-hydroxyacyl-CoA dehydrogenase / enoyl-CoA hydratase / 3-hydroxybutyryl-CoA epimerase: RFYW14_00399.
N-Acetylornithine <=> N-Acetyl-L-glutamate 5-semialdehyde. N-Acetylornithine + 2-Oxoglutarate <=> N-Acetyl-L-glutamate 5-semialdehyde + L-Glutamate (R02283, EC 2.6.1.11). Catalysed by acetylornithine/N-succinyldiaminopimelate aminotransferase: RFYW14_00359.
Prunasin <=> Mandelonitrile. Prunasin + H2O <=> Mandelonitrile + D-Glucose (R02558, EC 3.2.1.21). Catalysed by beta-glucosidase: RFYW14_02901.
Prunasin <=> Amygdalin. Prunasin + D-Glucose <=> Amygdalin + H2O (R02985, EC 3.2.1.21). Catalysed by beta-glucosidase: RFYW14_02901.
(S)-3-Hydroxybutanoyl-CoA <=> Crotonoyl-CoA. (S)-3-Hydroxybutanoyl-CoA <=> Crotonoyl-CoA + H2O (R03026, EC 4.2.1.150, 4.2.1.17). Catalysed by enoyl-CoA hydratase: RFYW14_00278; short-chain-enoyl-CoA hydratase: RFYW14_04497; 3-hydroxyacyl-CoA dehydrogenase / enoyl-CoA hydratase / 3-hydroxybutyryl-CoA epimerase: RFYW14_00399.
(S)-2-Methylbutanoyl-CoA <=> 2-Methylbut-2-enoyl-CoA. (S)-2-Methylbutanoyl-CoA + Acceptor <=> 2-Methylbut-2-enoyl-CoA + Reduced acceptor (R03172, EC 1.3.8.1, 1.3.8.7). Catalysed by butyryl-CoA dehydrogenase: RFYW14_04499; acyl-CoA dehydrogenase: RFYW14_00017, RFYW14_04030, RFYW14_04031.
Links (S)-2-Methylbutanoyl-CoA and CoA. (S)-2-Methylbutanoyl-CoA + Enzyme N6-(dihydrolipoyl)lysine <=> CoA + [Dihydrolipoyllysine-residue (2-methylpropanoyl)transferase] S-(2-methylbutanoyl)dihydrolipoyllysine (R03174, EC 2.3.1.168). Catalysed by 2-oxoisovalerate dehydrogenase E2 component (dihydrolipoyl transacylase): RFYW14_02639.
5-Phosphoribosylamine <=> 5'-Phosphoribosylglycinamide. ATP + 5-Phosphoribosylamine + Glycine <=> ADP + Orthophosphate + 5'-Phosphoribosylglycinamide (R04144, EC 6.3.4.13). Catalysed by phosphoribosylamine---glycine ligase: RFYW14_00761.
5'-Phosphoribosylglycinamide <=> 5'-Phosphoribosyl-N-formylglycinamide. 10-Formyltetrahydrofolate + 5'-Phosphoribosylglycinamide <=> Tetrahydrofolate + 5'-Phosphoribosyl-N-formylglycinamide (R04325, EC 2.1.2.2). Catalysed by phosphoribosylglycinamide formyltransferase 1: RFYW14_01328.
5'-Phosphoribosyl-N-formylglycinamide <=> 2-(Formamido)-N1-(5'-phosphoribosyl)acetamidine. ATP + 5'-Phosphoribosyl-N-formylglycinamide + L-Glutamine + H2O <=> ADP + Orthophosphate + 2-(Formamido)-N1-(5'-phosphoribosyl)acetamidine + L-Glutamate (R04463, EC 6.3.5.3). Catalysed by phosphoribosylformylglycinamidine synthase subunit PurS: RFYW14_01955; phosphoribosylformylglycinamidine synthase subunit PurQ / glutaminase: RFYW14_01956; phosphoribosylformylglycinamidine synthase subunit PurL: RFYW14_01958.
2-(Formamido)-N1-(5'-phosphoribosyl)acetamidine <=> Aminoimidazole ribotide. ATP + 2-(Formamido)-N1-(5'-phosphoribosyl)acetamidine <=> ADP + Orthophosphate + Aminoimidazole ribotide (R04208, EC 6.3.3.1). Catalysed by phosphoribosylformylglycinamidine cyclo-ligase: RFYW14_01329.
Aminoimidazole ribotide <=> 5-Carboxyamino-1-(5-phospho-D-ribosyl)imidazole. ATP + Aminoimidazole ribotide + HCO3- <=> ADP + Orthophosphate + 5-Carboxyamino-1-(5-phospho-D-ribosyl)imidazole (R07404, EC 6.3.4.18). Catalysed by 5-(carboxyamino)imidazole ribonucleotide synthase: RFYW14_02757.
5-Carboxyamino-1-(5-phospho-D-ribosyl)imidazole <=> 1-(5-Phospho-D-ribosyl)-5-amino-4-imidazolecarboxylate (R07405, EC 5.4.99.18). Catalysed by 5-(carboxyamino)imidazole ribonucleotide mutase: RFYW14_02756.
1-(5-Phospho-D-ribosyl)-5-amino-4-imidazolecarboxylate <=> 1-(5'-Phosphoribosyl)-5-amino-4-(N-succinocarboxamide)-imidazole. ATP + 1-(5-Phospho-D-ribosyl)-5-amino-4-imidazolecarboxylate + L-Aspartate <=> ADP + Orthophosphate + 1-(5'-Phosphoribosyl)-5-amino-4-(N-succinocarboxamide)-imidazole (R04591, EC 6.3.2.6). Catalysed by phosphoribosylaminoimidazole-succinocarboxamide synthase: RFYW14_01954, RFYW14_03131.
1-(5'-Phosphoribosyl)-5-amino-4-(N-succinocarboxamide)-imidazole <=> 1-(5'-Phosphoribosyl)-5-amino-4-imidazolecarboxamide. 1-(5'-Phosphoribosyl)-5-amino-4-(N-succinocarboxamide)-imidazole <=> Fumarate + 1-(5'-Phosphoribosyl)-5-amino-4-imidazolecarboxamide (R04559, EC 4.3.2.2). Catalysed by adenylosuccinate lyase: purB (RFYW14_01951).
1-(5'-Phosphoribosyl)-5-amino-4-imidazolecarboxamide <=> 1-(5'-Phosphoribosyl)-5-formamido-4-imidazolecarboxamide. 10-Formyltetrahydrofolate + 1-(5'-Phosphoribosyl)-5-amino-4-imidazolecarboxamide <=> Tetrahydrofolate + 1-(5'-Phosphoribosyl)-5-formamido-4-imidazolecarboxamide (R04560, EC 2.1.2.3). Catalysed by phosphoribosylaminoimidazolecarboxamide formyltransferase / IMP cyclohydrolase: RFYW14_03688.
(2S,3S)-3-Hydroxy-2-methylbutanoyl-CoA <=> 2-Methylacetoacetyl-CoA. (2S,3S)-3-Hydroxy-2-methylbutanoyl-CoA + NAD+ <=> 2-Methylacetoacetyl-CoA + NADH + H+ (R04203, EC 1.1.1.35). Catalysed by 3-hydroxyacyl-CoA dehydrogenase / enoyl-CoA hydratase / 3-hydroxybutyryl-CoA epimerase: RFYW14_00399.
(2S,3S)-3-Hydroxy-2-methylbutanoyl-CoA <=> 2-Methylbut-2-enoyl-CoA. (2S,3S)-3-Hydroxy-2-methylbutanoyl-CoA <=> 2-Methylbut-2-enoyl-CoA + H2O (R04204, EC 4.2.1.17). Catalysed by enoyl-CoA hydratase: RFYW14_00278; 3-hydroxyacyl-CoA dehydrogenase / enoyl-CoA hydratase / 3-hydroxybutyryl-CoA epimerase: RFYW14_00399.
2-Octaprenyl-6-methoxy-1,4-benzoquinone <=> 2-Octaprenyl-3-methyl-6-methoxy-1,4-benzoquinone. 2-Octaprenyl-6-methoxy-1,4-benzoquinone + S-Adenosyl-L-methionine <=> 2-Octaprenyl-3-methyl-6-methoxy-1,4-benzoquinone + S-Adenosyl-L-homocysteine (R04990). Catalysed by demethylmenaquinone methyltransferase / 2-methoxy-6-polyprenyl-1,4-benzoquinol methylase: RFYW14_00276.
2-Octaprenyl-3-methyl-5-hydroxy-6-methoxy-1,4-benzoquinone <=> Ubiquinone-8. 2-Octaprenyl-3-methyl-5-hydroxy-6-methoxy-1,4-benzoquinone + S-Adenosyl-L-methionine <=> Ubiquinone-8 + S-Adenosyl-L-homocysteine (R05614, EC 2.1.1.64). Catalysed by 2-polyprenyl-6-hydroxyphenyl methylase / 3-demethylubiquinone-9 3-methyltransferase: RFYW14_03278.
dTDP-6-deoxy-beta-L-talose <=> dTDP-L-rhamnose (R10279, EC 5.1.3.25). Catalysed by dTDP-L-rhamnose 4-epimerase: RFYW14_01916.
UDP-glucose <=> D-Glucose 1-phosphate. UTP + D-Glucose 1-phosphate <=> Diphosphate + UDP-glucose (R00289, EC 2.7.7.9). Catalysed by UTP--glucose-1-phosphate uridylyltransferase: RFYW14_02821.
D-Fructose <=> D-Fructose 6-phosphate. ATP + D-Fructose <=> ADP + D-Fructose 6-phosphate (R00760, EC 2.7.1.4). Catalysed by fructokinase: RFYW14_00340.
Sucrose <=> D-Fructose. Sucrose + H2O <=> D-Fructose + D-Glucose (R00801, EC 3.2.1.20). Catalysed by alpha-glucosidase: RFYW14_00541, RFYW14_02454.
UDP-glucose <=> alpha,alpha'-Trehalose 6-phosphate. UDP-glucose + alpha-D-Glucose 6-phosphate <=> UDP + alpha,alpha'-Trehalose 6-phosphate (R02737, EC 2.4.1.15). Catalysed by trehalose 6-phosphate synthase: RFYW14_00268.
alpha,alpha'-Trehalose 6-phosphate <=> alpha,alpha-Trehalose. alpha,alpha'-Trehalose 6-phosphate + H2O <=> alpha,alpha-Trehalose + Orthophosphate (R02778, EC 3.1.3.12). Catalysed by trehalose 6-phosphate phosphatase: RFYW14_00269.
Links UDP-glucose and UDP-6-sulfoquinovose. UDP-glucose + Sulfite <=> UDP-6-sulfoquinovose + H2O (R05775, EC 3.13.1.1). Catalysed by UDP-sulfoquinovose synthase: RFYW14_02709.
(S)-3-Methyl-2-oxopentanoic acid + Enzyme N6-(lipoyl)lysine <=> [Dihydrolipoyllysine-residue (2-methylpropanoyl)transferase] S-(2-methylbutanoyl)dihydrolipoyllysine + CO2 (R04225, EC 1.2.4.4). Catalysed by 2-oxoisovalerate dehydrogenase E1 component subunit alpha: RFYW14_02641; 2-oxoisovalerate dehydrogenase E1 component subunit beta: RFYW14_02640.
Prephytoene diphosphate <=> all-trans-Phytoene + Diphosphate (R07270, EC 2.5.1.32). Catalysed by 15-cis-phytoene synthase: RFYW14_01645.
Enzyme N6-(dihydrolipoyl)lysine + NAD+ <=> Enzyme N6-(lipoyl)lysine + NADH + H+ (R07618, EC 1.8.1.4). Catalysed by dihydrolipoyl dehydrogenase: RFYW14_01680, RFYW14_02638, RFYW14_03378.

[Other genes on the map]
RFYW14_02813: homospermidine synthase [K00808; EC 2.5.1.44]
RFYW14_00840: pyruvate, phosphate dikinase [K01006; EC 2.7.9.1]
RFYW14_01377: phosphate acyltransferase PlsX [K03621; EC 2.3.1.274]

The pathway described above: Biosynthesis of secondary metabolites - Pseudorhizobium flavum
KEGG pathway rfv01110

[Modules complete in this genome]
Valine/isoleucine biosynthesis, pyruvate => valine / 2-oxobutanoate => isoleucine (M00019)
Cysteine biosynthesis, serine => cysteine (M00021)
Shikimate pathway, phosphoenolpyruvate + erythrose-4P => chorismate (M00022)
Tryptophan biosynthesis, chorismate => tryptophan (M00023)
Histidine biosynthesis, PRPP => histidine (M00026)
Glyoxylate cycle (M00012)
Threonine biosynthesis, aspartate => homoserine => threonine (M00018)
Leucine biosynthesis, 2-oxoisovalerate => 2-oxoisocaproate (M00432)
